Path2Models BMID000000140743: Thiamine metabolism
Organism: Cellulomonas flavigena (strain ATCC 482 / DSM 20109 / NCIB 8073 / NRS 134)
10 reactions and 16 genes.
The model assigns no subsystems; reactions are grouped by the KEGG pathway of their KEGG reaction, so a group may be only a fragment of its pathway. Arrows are two-way because the pipeline did not curate directions.

- 2-iminoacetate <=> glycine in the intracellular. glycine oxidase (EC 1.4.3.19), encoded by Cfla_0495. KEGG R07463.
- L-cysteine zwitterion + [Enzyme]-cysteine <=> L-alanine zwitterion + [Enzyme]-S-sulfanylcysteine in the intracellular. L-cysteine:[ThiI] sulfurtransferase (EC 2.8.1.7), encoded by Cfla_1105 or Cfla_1675 or Cfla_2083. KEGG R07460.
- H(+) + ADP + 4-methyl-5-(2-phosphonatooxyethyl)thiazole(2-) <=> ATP + 5-(2-hydroxyethyl)-4-methylthiazole in the intracellular. ATP:4-methyl-5-(2-hydroxyethyl)-thiazole 2-phosphotransferase (EC 2.7.1.50), encoded by Cfla_1634 or MetaCyc_GHDJ_1658_MONOMER. KEGG R04448.
- 2-Methyl-4-amino-5-hydroxymethylpyrimidine diphosphate + ADP <=> ATP + 4-amino-2-methyl-5-phosphonatomethylpyrimidine(2-) in the intracellular. ATP:4-amino-2-methyl-5-phosphomethylpyrimidine phosphotransferase (EC 2.7.4.7), encoded by Cfla_1636 or MetaCyc_GHDJ_1660_MONOMER. KEGG R04509.
- H(+) + ADP + 4-amino-2-methyl-5-phosphonatomethylpyrimidine(2-) <=> ATP + 4-amino-5-hydroxymethyl-2-methylpyrimidine in the intracellular. ATP:4-amino-5-hydroxymethyl-2-methylpyrimidine 5-phosphotransferase (EC 2.7.1.49), encoded by Cfla_1636 or MetaCyc_GHDJ_1660_MONOMER. KEGG R03471.
- H(+) + 2-Methyl-4-amino-5-hydroxymethylpyrimidine diphosphate + 4-methyl-5-(2-phosphonatooxyethyl)thiazole(2-) <=> diphosphate(3-) + thiamine(1+) monophosphate(2-) in the intracellular. 2-methyl-4-amino-5-hydroxymethylpyrimidine-diphosphate:4-methyl-5-(2-phosphoethyl)-thiazole 2-methyl-4-aminopyridine-5-methenyltransferase (EC 2.5.1.3), encoded by Cfla_0496 or Cfla_1635 or MetaCyc_GHDJ_501_MONOMER or MetaCyc_GHDJ_1659_MONOMER. KEGG R03223.
- ATP + thiamine(1+) monophosphate(2-) <=> ADP + Thiamine diphosphate in the intracellular. ATP:thiamin-phosphate phosphotransferase (EC 2.7.4.16), encoded by Cfla_2308 or MetaCyc_GHDJ_2347_MONOMER. KEGG R00617.
- H2O + Thiamine diphosphate <=> H(+) + thiamine(1+) monophosphate(2-) + phosphate in the intracellular. Thiamin diphosphate phosphohydrolase (EC 3.6.1.15), encoded by Cfla_2308. KEGG R00615.
- H(+) + pyruvate + D-glyceraldehyde 3-phosphate <=> CO(2) + 1-deoxy-D-xylulose 5-phosphate(2-) in the intracellular. 1-Deoxy-D-xylulose-5-phosphate pyruvate-lyase (carboxylating) (EC 2.2.1.7), encoded by Cfla_1720 or MetaCyc_GHDJ_1747_MONOMER. KEGG R05636.
- 2-(2-carboxy-4-methylthiazol-5-yl)ethyl phosphate <=> (R,Z)- 2-(2-carboxy-4-methylthiazol-5(2H)-ylidene)ethyl phosphate in the intracellular. 2-(2-carboxy-4-methylthiazol-5-yl)ethyl phosphate isomerase (EC 5.3.99.10), no gene assigned. KEGG R09977.

Genes: Cfla_2308, MetaCyc_GHDJ_2347_MONOMER, Cfla_0495, Cfla_1105, Cfla_1675, Cfla_2083, Cfla_1634, MetaCyc_GHDJ_1658_MONOMER, Cfla_1636, MetaCyc_GHDJ_1660_MONOMER, Cfla_0496, Cfla_1635, MetaCyc_GHDJ_501_MONOMER, MetaCyc_GHDJ_1659_MONOMER, Cfla_1720, MetaCyc_GHDJ_1747_MONOMER